EMBL GEMs Neisseria mucosa C102: Methylglyoxal Metabolism
Organism: Neisseria mucosa C102
4 reactions and 3 genes.
The model file names no subsystems; reactions are grouped by the subsystem or pathway that their identifiers have in BiGG, VMH, KEGG or MetaCyc, so a group may be only a fragment of its pathway.

reaction | equation | compartment | EC | gene rule | PMID
Methylglyoxal synthase | Dihydroxyacetone phosphate → Methylglyoxal + Phosphate | cytosol | 4.2.3.3 | none (spontaneous) | -
L-Lactaldehyde:NADP+ 1-oxidoreductase | H+ + Methylglyoxal + NADPH → L-Lactaldehyde + NADP+ | cytosol | 1.2.1.49 | - | -
Lactoylglutathione lyase | Reduced glutathione + Methylglyoxal → (R)-S-Lactoylglutathione | cytosol | 4.4.1.5 | WP_004519855.1 | -
Hydroxyacylglutathione hydrolase | H2O + (R)-S-Lactoylglutathione → Reduced glutathione + H+ + D-Lactate | cytosol | 3.1.2.6 | WP_003746579.1 or WP_003748043.1 | -

Genes: WP_003746579.1, WP_003748043.1, WP_004519855.1